1120942.4 (emmamglass/ProbioticsAndWomensHealth): Glycerophospholipid metabolism
Organism: Schaalia georgiae DSM 6843
12 reactions and 18 genes.
The model file names no subsystems; reactions are grouped by the subsystem or pathway that their identifiers have in BiGG, VMH, KEGG or MetaCyc, so a group may be only a fragment of its pathway.
Identifiers like sphx:E5675_11105 are KEGG genes, often of other species, which seem to stand in for this genome's matching genes.

1. S-adenosylmethionine:diacylglycerylhomoserine N-methyltransferase (diacylglyceryl-N,N,N-trimethylhomoserine-forming) (rxn15943_c)
   DGHS + 3 S-Adenosyl-L-methionine <=> DGTS + 3 S-Adenosyl-homocysteine + 3 H+  (cytosol)
   Genes: sphx:E5675_11105

2. Glycerophosphodiester phosphodiesterase (Glycerophosphoethanolamine) (rxn29959_c), EC 3.1.4.2, 3.1.4.46
   Glycerophosphoethanolamine + H2O => Aminoethanol + H+ + Glycerol-3-phosphate  (cytosol)
   Genes: soo:FBF35_09115 or soo:FBF35_03330

3. CDPdiacylglycerol:sn-glycerol-3-phosphate 3-phosphatidyltransferase (rxn06045_c), EC 2.7.8.5
   Glycerol-3-phosphate + CDP-diacylglycerol <=> CMP + Phosphatidylglycerophosphate + H+  (cytosol)
   Genes: soo:FBF35_05915 or soo:FBF35_06715

4. CTP:sn-glycerol-3-phosphate cytidylyltransferase (rxn00621_c), EC 2.7.7.39
   CTP + Glycerol-3-phosphate <=> CDPglycerol + PPi  (cytosol)
   Genes: soo:FBF35_08245

5. RXN-6841 (rxn28327_c), EC 1.1.5.3, 1.1.99.5
   FAD + Glycerol-3-phosphate <=> Glycerone-phosphate + FADH2  (cytosol)
   Genes: mmai:sS8_5415 or soo:FBF35_06260 or soo:FBF35_06270 or soo:FBF35_06265

6. 1.1.1.8-RXN (rxn37873_c), EC 1.1.1.94
   NAD + Glycerol-3-phosphate <=> NADH + H+ + Glycerone-phosphate  (cytosol)
   Genes: soo:FBF35_03830

7. Glycerol-3-Phosphate Dehydrogenase (Nad(P)+)-(Nadp) (rxn31786_c), EC 1.1.1.94
   NADP + Glycerol-3-phosphate <=> NADPH + H+ + Glycerone-phosphate  (cytosol)
   Genes: soo:FBF35_03830

8. Sn-Glycero-3-Phosphocholine Glycerophosphohydrolase (rxn33398_c), EC 3.1.4.2, 3.1.4.46
   Glycerophosphocholine + H2O => Choline + H+ + Glycerol-3-phosphate  (cytosol)
   Genes: soo:FBF35_09115 or soo:FBF35_03330

9. CDP-diacylglycerol:choline O-phosphatidyltransferase (rxn06971_c), EC 2.7.8.24
   Choline + CDP-diacylglycerol <=> Lecithin + CMP + H+  (cytosol)
   Genes: soo:FBF35_09375

10. Phsophatidyl-L-serine carboxy-lyase (rxn06090_c), EC 4.1.1.65
   ps_BS + H+ <=> Phosphatidylethanolamine + CO2  (cytosol)
   Genes: lst:LSS_02669 or tpar:AV541_04870

11. cardiolipin synthase (rxn07267_c), EC 2.7.8.-
   2 Phosphatidylglycerol <=> Cardiolipin + Glycerol  (cytosol)
   Genes: caba:SBC2_45820 or amy:ADJ76_08070 or soo:FBF35_06910

12. CTP:phosphatidate cytidyltransferase (rxn06043_c), EC 2.7.7.41
   CTP + 1,2-diacyl-sn-glycerol 3-phosphate <=> PPi + CDP-diacylglycerol  (cytosol)
   Genes: soo:FBF35_04720